Pathway: Carbon metabolism - Blastomonas fulva
KEGG pathway bfw01200
Organism: Blastomonas fulva (Prokaryotes > Bacteria > Alphaproteobacteria > Blastomonas)
Genes are placed on KEGG's reference pathway by orthology. The organism may not use every step.
Class: Pathway map

Carbon metabolism is the most basic aspect of life. This map presents an overall view of central carbon metabolism, where the number of carbons is shown for each compound denoted by a circle, excluding a cofactor (CoA, CoM, THF, or THMPT) that is replaced by an asterisk. The map contains carbon utilization pathways of glycolysis (map00010), pentose phosphate pathway (map00030), and citrate cycle (map00020), and six known carbon fixation pathways (map00710 and map00720) as well as some pathways of methane metabolism (map00680). The six carbon fixation pathways are: (1) reductive pentose phosphate cycle (Calvin cycle) in plants and cyanobacteria that perform oxygenic photosynthesis, (2) reductive citrate cycle in photosynthetic green sulfur bacteria and some chemolithoautotrophs, (3) 3-hydroxypropionate bi-cycle in photosynthetic green nonsulfur bacteria, two variants of 4-hydroxybutyrate pathways in Crenarchaeota called (4) hydroxypropionate-hydroxybutyrate cycle and (5) dicarboxylate-hydroxybutyrate cycle, and (6) reductive acetyl-CoA pathway in methanogenic bacteria.

[Citrate cycle (TCA cycle, Krebs cycle) (module M00009, complete in this genome)]
(1) Acetyl-CoA + Oxaloacetate <=> Citrate. Citrate + CoA <=> Acetyl-CoA + H2O + Oxaloacetate (R00351, EC 2.3.3.1). Catalysed by citrate synthase: B5J99_07125, B5J99_16405.
(2) Citrate => Isocitrate. Citrate <=> cis-Aconitate + H2O (R01325, EC 4.2.1.3). Catalysed by aconitate hydratase A / 2-methylisocitrate dehydratase: B5J99_04855. Then: Isocitrate <=> cis-Aconitate + H2O (R01900, EC 4.2.1.3). Catalysed by aconitate hydratase A / 2-methylisocitrate dehydratase: B5J99_04855. Alternatively: Citrate <=> Isocitrate (R01324, EC 4.2.1.3). Catalysed by aconitate hydratase A / 2-methylisocitrate dehydratase: B5J99_04855.
(3) Isocitrate => 2-Oxoglutarate. Isocitrate + NADP+ <=> Oxalosuccinate + NADPH + H+ (R01899, EC 1.1.1.42). Catalysed by isocitrate dehydrogenase: B5J99_16445. Then: Oxalosuccinate <=> 2-Oxoglutarate + CO2 (R00268, EC 1.1.1.42). Catalysed by isocitrate dehydrogenase: B5J99_16445. Alternatively: Isocitrate + NADP+ <=> 2-Oxoglutarate + CO2 + NADPH + H+ (R00267, EC 1.1.1.42). Catalysed by isocitrate dehydrogenase: B5J99_16445.
(4) 2-Oxoglutarate + Enzyme N6-(lipoyl)lysine => [Dihydrolipoyllysine-residue succinyltransferase] S-succinyldihydrolipoyllysine. 2-Oxoglutarate + Thiamin diphosphate <=> 3-Carboxy-1-hydroxypropyl-ThPP + CO2 (R00621, EC 1.2.4.2). Catalysed by 2-oxoglutarate dehydrogenase E1 component: B5J99_17530. Then: 3-Carboxy-1-hydroxypropyl-ThPP + Enzyme N6-(lipoyl)lysine <=> [Dihydrolipoyllysine-residue succinyltransferase] S-succinyldihydrolipoyllysine + Thiamin diphosphate (R03316, EC 1.2.4.2). Catalysed by 2-oxoglutarate dehydrogenase E1 component: B5J99_17530. Alternatively: 2-Oxoglutarate + Enzyme N6-(lipoyl)lysine <=> [Dihydrolipoyllysine-residue succinyltransferase] S-succinyldihydrolipoyllysine + CO2 (R01700, EC 1.2.4.2). Catalysed by 2-oxoglutarate dehydrogenase E1 component: B5J99_17530.
(5) [Dihydrolipoyllysine-residue succinyltransferase] S-succinyldihydrolipoyllysine => Succinyl-CoA + Enzyme N6-(dihydrolipoyl)lysine. Succinyl-CoA + Enzyme N6-(dihydrolipoyl)lysine <=> CoA + [Dihydrolipoyllysine-residue succinyltransferase] S-succinyldihydrolipoyllysine (R02570, EC 2.3.1.61). Catalysed by 2-oxoglutarate dehydrogenase E2 component (dihydrolipoamide succinyltransferase): B5J99_17535.
(6) Enzyme N6-(dihydrolipoyl)lysine => Enzyme N6-(lipoyl)lysine. Enzyme N6-(dihydrolipoyl)lysine + NAD+ <=> Enzyme N6-(lipoyl)lysine + NADH + H+ (R07618, EC 1.8.1.4). Catalysed by dihydrolipoyl dehydrogenase: B5J99_09755, B5J99_14475, B5J99_17540.
- Alternative to steps 4-5: 2-Oxoglutarate <=> Succinyl-CoA. 2 Reduced ferredoxin + Succinyl-CoA + CO2 + 2 H+ <=> 2 Oxidized ferredoxin + 2-Oxoglutarate + CoA (R01197, EC 1.2.7.11, 1.2.7.3). Catalysed by 2-oxoglutarate/2-oxoacid ferredoxin oxidoreductase subunit alpha: B5J99_11565; 2-oxoglutarate/2-oxoacid ferredoxin oxidoreductase subunit beta: B5J99_11570.
(7) Succinyl-CoA <=> Succinate. ATP + Succinate + CoA <=> ADP + Orthophosphate + Succinyl-CoA (R00405, EC 6.2.1.5). Catalysed by succinyl-CoA synthetase alpha subunit: B5J99_17520; succinyl-CoA synthetase beta subunit: B5J99_11180.
(8) Succinate <=> Fumarate. Quinone + Succinate <=> Hydroquinone + Fumarate (R02164, EC 1.3.5.1). Catalysed by succinate dehydrogenase flavoprotein subunit: B5J99_01790; succinate dehydrogenase iron-sulfur subunit: B5J99_09600; succinate dehydrogenase cytochrome b subunit: B5J99_01800; succinate dehydrogenase membrane anchor subunit: B5J99_01795.
(9) Fumarate <=> (S)-Malate. (S)-Malate <=> Fumarate + H2O (R01082, EC 4.2.1.2). Catalysed by fumarate hydratase, class I: B5J99_01855; fumarate hydratase, class II: B5J99_14885.
(10) (S)-Malate <=> Oxaloacetate. (S)-Malate + NAD+ <=> Oxaloacetate + NADH + H+ (R00342, EC 1.1.1.37). Catalysed by malate dehydrogenase: B5J99_17510.

[Glycolysis, core module involving three-carbon compounds (module M00002, complete in this genome)]
(1) Glycerone phosphate <=> D-Glyceraldehyde 3-phosphate. D-Glyceraldehyde 3-phosphate <=> Glycerone phosphate (R01015, EC 5.3.1.1). Catalysed by triosephosphate isomerase (TIM): B5J99_12270.
(2) D-Glyceraldehyde 3-phosphate <=> 3-Phospho-D-glyceroyl phosphate. D-Glyceraldehyde 3-phosphate + Orthophosphate + NAD+ <=> 3-Phospho-D-glyceroyl phosphate + NADH + H+ (R01061, EC 1.2.1.12). Catalysed by glyceraldehyde 3-phosphate dehydrogenase (phosphorylating): B5J99_13465.
(3) 3-Phospho-D-glyceroyl phosphate <=> 3-Phospho-D-glycerate. ATP + 3-Phospho-D-glycerate <=> ADP + 3-Phospho-D-glyceroyl phosphate (R01512, EC 2.7.2.3). Catalysed by phosphoglycerate kinase: B5J99_13470.
(4) 3-Phospho-D-glycerate <=> 2-Phospho-D-glycerate. 2-Phospho-D-glycerate <=> 3-Phospho-D-glycerate (R01518, EC 5.4.2.11). Catalysed by 2,3-bisphosphoglycerate-dependent phosphoglycerate mutase: gpmA (B5J99_11645).
(5) 2-Phospho-D-glycerate <=> Phosphoenolpyruvate. 2-Phospho-D-glycerate <=> Phosphoenolpyruvate + H2O (R00658, EC 4.2.1.11). Catalysed by enolase 1/2/3: B5J99_12105.
(6) Phosphoenolpyruvate => Pyruvate. ATP + Pyruvate <=> ADP + Phosphoenolpyruvate (R00200, EC 2.7.1.40). Catalysed by pyruvate kinase: B5J99_11020.

[Pentose phosphate pathway, non-oxidative phase, fructose-6P => ribose-5P (module M00007, complete in this genome)]
(1) D-Fructose 6-phosphate + D-Glyceraldehyde 3-phosphate <=> D-Erythrose 4-phosphate + D-Xylulose 5-phosphate (R01067, EC 2.2.1.1). Catalysed by transketolase: B5J99_13460.
(2) D-Erythrose 4-phosphate + D-Fructose 6-phosphate <=> Sedoheptulose 7-phosphate + D-Glyceraldehyde 3-phosphate. Sedoheptulose 7-phosphate + D-Glyceraldehyde 3-phosphate <=> D-Erythrose 4-phosphate + D-Fructose 6-phosphate (R08575, EC 2.2.1.2). Catalysed by transaldolase: B5J99_17085.
(3) Sedoheptulose 7-phosphate + D-Glyceraldehyde 3-phosphate <=> D-Ribose 5-phosphate + D-Xylulose 5-phosphate (R01641, EC 2.2.1.1). Catalysed by transketolase: B5J99_13460.
(4) D-Xylulose 5-phosphate <=> D-Ribulose 5-phosphate. D-Ribulose 5-phosphate <=> D-Xylulose 5-phosphate (R01529, EC 5.1.3.1). Catalysed by ribulose-phosphate 3-epimerase: B5J99_11205.
(5) D-Ribulose 5-phosphate <=> D-Ribose 5-phosphate. D-Ribose 5-phosphate <=> D-Ribulose 5-phosphate (R01056, EC 5.3.1.6). Catalysed by ribose 5-phosphate isomerase B: B5J99_02050.

[Glyoxylate cycle (module M00012, complete in this genome)]
(1) Acetyl-CoA + Oxaloacetate <=> Citrate. Reaction R00351 (B5J99_07125, B5J99_16405), as in step 1 of module M00009.
(2) Citrate => cis-Aconitate. Reaction R01325 (B5J99_04855), as in step 2 of module M00009.
(3) cis-Aconitate => Isocitrate. Reaction R01900 (B5J99_04855), as in step 2 of module M00009.
(4) Isocitrate => Glyoxylate. Isocitrate <=> Succinate + Glyoxylate (R00479, EC 4.1.3.1). Catalysed by isocitrate/methylisocitrate lyase: B5J99_03060.
(5) Acetyl-CoA + Glyoxylate <=> (S)-Malate. (S)-Malate + CoA <=> Acetyl-CoA + H2O + Glyoxylate (R00472, EC 2.3.3.9). Catalysed by malate synthase: B5J99_00265.
(6) (S)-Malate <=> Oxaloacetate. Reaction R00342 (B5J99_17510), as in step 10 of module M00009.

[Entner-Doudoroff pathway, glucose-6P => glyceraldehyde-3P + pyruvate (module M00008, complete in this genome)]
(1) beta-D-Glucose 6-phosphate => D-Glucono-1,5-lactone 6-phosphate. beta-D-Glucose 6-phosphate + NADP+ <=> D-Glucono-1,5-lactone 6-phosphate + NADPH + H+ (R02736, EC 1.1.1.363, 1.1.1.49). Catalysed by glucose-6-phosphate 1-dehydrogenase: B5J99_01970.
(2) D-Glucono-1,5-lactone 6-phosphate => 6-Phospho-D-gluconate. D-Glucono-1,5-lactone 6-phosphate + H2O <=> 6-Phospho-D-gluconate (R02035, EC 3.1.1.31). Catalysed by 6-phosphogluconolactonase: B5J99_01975.
(3) 6-Phospho-D-gluconate => 2-Dehydro-3-deoxy-6-phospho-D-gluconate. 6-Phospho-D-gluconate <=> 2-Dehydro-3-deoxy-6-phospho-D-gluconate + H2O (R02036, EC 4.2.1.12). Catalysed by phosphogluconate dehydratase: B5J99_01980.
(4) 2-Dehydro-3-deoxy-6-phospho-D-gluconate <=> D-Glyceraldehyde 3-phosphate + Pyruvate (R05605, EC 4.1.2.14). Catalysed by 2-dehydro-3-deoxyphosphogluconate aldolase / (4S)-4-hydroxy-2-oxoglutarate aldolase: B5J99_01990.

[Glycine cleavage system (module M00621, complete in this genome)]
(1) Glycine + Lipoylprotein <=> [Protein]-S8-aminomethyldihydrolipoyllysine + CO2 (R03425, EC 1.4.4.2). Catalysed by glycine cleavage system P protein (glycine dehydrogenase) subunit 1: B5J99_16840; glycine cleavage system P protein (glycine dehydrogenase) subunit 2: B5J99_16835.
(2) [Protein]-S8-aminomethyldihydrolipoyllysine + Tetrahydrofolate <=> Dihydrolipoylprotein + 5,10-Methylenetetrahydrofolate + Ammonia (R04125, EC 2.1.2.10). Catalysed by glycine cleavage system T protein (aminomethyltransferase): B5J99_16850.
(3) Dihydrolipoylprotein => Lipoylprotein. Dihydrolipoylprotein + NAD+ <=> Lipoylprotein + NADH + H+ (R03815, EC 1.8.1.4). Catalysed by dihydrolipoyl dehydrogenase: B5J99_09755, B5J99_14475, B5J99_17540.
(4) From the substrate of step 2: Glycine + Tetrahydrofolate => Ammonia + 5,10-Methylenetetrahydrofolate. Glycine + Tetrahydrofolate + NAD+ <=> 5,10-Methylenetetrahydrofolate + Ammonia + CO2 + NADH + H+ (R01221, EC 1.4.1.27). Catalysed by glycine cleavage system P protein (glycine dehydrogenase) subunit 1: B5J99_16840; glycine cleavage system P protein (glycine dehydrogenase) subunit 2: B5J99_16835; dihydrolipoyl dehydrogenase: B5J99_09755, B5J99_14475, B5J99_17540; glycine cleavage system T protein (aminomethyltransferase): B5J99_16850; glycine cleavage system H protein: B5J99_16845.

[Serine biosynthesis, glycerate-3P => serine (module M00020, complete in this genome)]
(1) 3-Phospho-D-glycerate => 3-Phosphonooxypyruvate. 3-Phospho-D-glycerate + NAD+ <=> 3-Phosphonooxypyruvate + NADH + H+ (R01513, EC 1.1.1.95). Catalysed by D-3-phosphoglycerate dehydrogenase / 2-oxoglutarate reductase: B5J99_10190.
(2) 3-Phosphonooxypyruvate => O-Phospho-L-serine. O-Phospho-L-serine + 2-Oxoglutarate <=> 3-Phosphonooxypyruvate + L-Glutamate (R04173, EC 2.6.1.52). Catalysed by phosphoserine aminotransferase: B5J99_10185.
(3) O-Phospho-L-serine => L-Serine. O-Phospho-L-serine + H2O <=> L-Serine + Orthophosphate (R00582, EC 3.1.3.3). Catalysed by phosphoserine phosphatase: B5J99_09225.

[Propanoyl-CoA metabolism, propanoyl-CoA => succinyl-CoA (module M00741, complete in this genome)]
(1) Propanoyl-CoA => (S)-Methylmalonyl-CoA. ATP + Propanoyl-CoA + HCO3- <=> ADP + Orthophosphate + (S)-Methylmalonyl-CoA (R01859, EC 6.4.1.3). Catalysed by propionyl-CoA carboxylase alpha subunit: B5J99_14415; propionyl-CoA carboxylase beta subunit: B5J99_14385.
(2) (S)-Methylmalonyl-CoA => (R)-Methylmalonyl-CoA. (R)-Methylmalonyl-CoA <=> (S)-Methylmalonyl-CoA (R02765, EC 5.1.99.1). Catalysed by methylmalonyl-CoA/ethylmalonyl-CoA epimerase: B5J99_14390.
(3) (R)-Methylmalonyl-CoA <=> Succinyl-CoA (R00833, EC 5.4.99.2). Catalysed by methylmalonyl-CoA mutase: B5J99_14400.

[Cysteine biosynthesis, serine => cysteine (module M00021, complete in this genome)]
(1) L-Serine => O-Acetyl-L-serine. L-Serine + Acetyl-CoA <=> O-Acetyl-L-serine + CoA (R00586, EC 2.3.1.30). Catalysed by serine O-acetyltransferase: B5J99_12700.
(2) O-Acetyl-L-serine + Hydrogen sulfide => L-Cysteine. O-Acetyl-L-serine + Hydrogen sulfide <=> L-Cysteine + Acetate (R00897, EC 2.5.1.47). Catalysed by cysteine synthase: B5J99_02375, B5J99_10105.

[CAM (Crassulacean acid metabolism), light (module M00169, complete in this genome)]
(1) (S)-Malate <=> Pyruvate + CO2. (S)-Malate + NADP+ <=> Pyruvate + CO2 + NADPH + H+ (R00216, EC 1.1.1.40). Catalysed by malate dehydrogenase (oxaloacetate-decarboxylating)(NADP+): B5J99_05200.
(2) Pyruvate => Phosphoenolpyruvate. ATP + Pyruvate + Orthophosphate <=> AMP + Phosphoenolpyruvate + Diphosphate (R00206, EC 2.7.9.1). Catalysed by pyruvate, orthophosphate dikinase: B5J99_18405.

[Reductive pentose phosphate cycle (Calvin cycle) (module M00165, partly present)]
(1) CO2 + D-Ribulose 1,5-bisphosphate => 3-Phospho-D-glycerate. Reaction R00024. No gene is listed for this step.
(2) 3-Phospho-D-glycerate <=> 3-Phospho-D-glyceroyl phosphate. Reaction R01512 (B5J99_13470), as in step 3 of module M00002.
(3) 3-Phospho-D-glyceroyl phosphate <=> D-Glyceraldehyde 3-phosphate. Reaction R01061 (B5J99_13465), as in step 2 of module M00002.
(4) D-Glyceraldehyde 3-phosphate <=> Glycerone phosphate. Reaction R01015 (B5J99_12270), as in step 1 of module M00002.
(5) D-Glyceraldehyde 3-phosphate + Glycerone phosphate <=> D-Fructose 1,6-bisphosphate. D-Fructose 1,6-bisphosphate <=> Glycerone phosphate + D-Glyceraldehyde 3-phosphate (R01068, EC 4.1.2.13). Catalysed by fructose-bisphosphate aldolase, class I: B5J99_13475.
(6) D-Fructose 1,6-bisphosphate => D-Fructose 6-phosphate. D-Fructose 1,6-bisphosphate + H2O <=> D-Fructose 6-phosphate + Orthophosphate (R00762, EC 3.1.3.11). Catalysed by fructose-1,6-bisphosphatase II / sedoheptulose-1,7-bisphosphatase: B5J99_11785.
(7) D-Fructose 6-phosphate + D-Glyceraldehyde 3-phosphate <=> D-Erythrose 4-phosphate + D-Xylulose 5-phosphate. Reaction R01067 (B5J99_13460), as in step 1 of module M00007.
(8) D-Erythrose 4-phosphate + Glycerone phosphate => Sedoheptulose 1,7-bisphosphate. Sedoheptulose 1,7-bisphosphate <=> Glycerone phosphate + D-Erythrose 4-phosphate (R01829, EC 4.1.2.13). Catalysed by fructose-bisphosphate aldolase, class I: B5J99_13475.
(9) From the product of step 7: D-Erythrose 4-phosphate + D-Fructose 6-phosphate <=> Sedoheptulose 7-phosphate + D-Glyceraldehyde 3-phosphate. Reaction R08575 (B5J99_17085), as in step 2 of module M00007.
(10) From the product of step 8: Sedoheptulose 1,7-bisphosphate => Sedoheptulose 7-phosphate. Sedoheptulose 1,7-bisphosphate + H2O <=> Sedoheptulose 7-phosphate + Orthophosphate (R01845, EC 3.1.3.11, 3.1.3.37). Catalysed by fructose-1,6-bisphosphatase II / sedoheptulose-1,7-bisphosphatase: B5J99_11785.
(11) Sedoheptulose 7-phosphate + D-Glyceraldehyde 3-phosphate <=> D-Ribose 5-phosphate + D-Xylulose 5-phosphate. Reaction R01641 (B5J99_13460), as in step 3 of module M00007.
(12) D-Ribose 5-phosphate <=> D-Ribulose 5-phosphate. Reaction R01056 (B5J99_02050), as in step 5 of module M00007.
(13) From the product of step 11: D-Xylulose 5-phosphate <=> D-Ribulose 5-phosphate. Reaction R01529 (B5J99_11205), as in step 4 of module M00007.
(14) D-Ribulose 5-phosphate => D-Ribulose 1,5-bisphosphate. Reaction R01523. No gene is listed for this step.

[3-Hydroxypropionate bi-cycle (module M00376, partly present)]
(1) Acetyl-CoA => Malonyl-CoA. ATP + Acetyl-CoA + HCO3- <=> ADP + Orthophosphate + Malonyl-CoA (R00742, EC 6.4.1.2). Catalysed by acetyl-CoA carboxylase, biotin carboxylase subunit: B5J99_04385; acetyl-CoA carboxylase carboxyl transferase subunit alpha: B5J99_14555; acetyl-CoA carboxylase carboxyl transferase subunit beta: B5J99_07475; acetyl-CoA carboxylase biotin carboxyl carrier protein: B5J99_04380.
(2) Malonyl-CoA => 3-Oxopropanoate. 3-Oxopropanoate + CoA + NADP+ <=> Malonyl-CoA + NADPH + H+ (R00740, EC 1.2.1.75). Catalysed by malonyl-CoA reductase / 3-hydroxypropionate dehydrogenase (NADP+): B5J99_04270.
(3) 3-Oxopropanoate => 3-Hydroxypropanoate. 3-Hydroxypropanoate + NADP+ <=> 3-Oxopropanoate + NADPH + H+ (R09289, EC 1.1.1.298). Catalysed by malonyl-CoA reductase / 3-hydroxypropionate dehydrogenase (NADP+): B5J99_04270.
(4) 3-Hydroxypropanoate => 3-Hydroxypropionyl-CoA. 3-Hydroxypropionyl-CoA + Diphosphate + AMP <=> 3-Hydroxypropanoate + CoA + ATP (R09286, EC 6.2.1.36). Catalysed by acrylyl-CoA reductase (NADPH) / 3-hydroxypropionyl-CoA dehydratase / 3-hydroxypropionyl-CoA synthetase: B5J99_04275.
(5) 3-Hydroxypropionyl-CoA => Propenoyl-CoA. 3-Hydroxypropionyl-CoA <=> Propenoyl-CoA + H2O (R03045, EC 4.2.1.116). Catalysed by acrylyl-CoA reductase (NADPH) / 3-hydroxypropionyl-CoA dehydratase / 3-hydroxypropionyl-CoA synthetase: B5J99_04275.
(6) Propenoyl-CoA => Propanoyl-CoA. Propanoyl-CoA + NADP+ <=> Propenoyl-CoA + NADPH + H+ (R00919, EC 1.3.1.84). Catalysed by acrylyl-CoA reductase (NADPH) / 3-hydroxypropionyl-CoA dehydratase / 3-hydroxypropionyl-CoA synthetase: B5J99_04275.
(7) Propanoyl-CoA => (S)-Methylmalonyl-CoA. Reaction R01859 (B5J99_14415, B5J99_14385), as in step 1 of module M00741.
(8) (S)-Methylmalonyl-CoA => (R)-Methylmalonyl-CoA. Reaction R02765 (B5J99_14390), as in step 2 of module M00741.
(9) (R)-Methylmalonyl-CoA => Succinyl-CoA. Reaction R00833 (B5J99_14400), as in step 3 of module M00741.
(10) Succinyl-CoA <=> Succinate. Reaction R00406. No gene is listed for this step.
(11) Succinate <=> Fumarate. Reaction R02164 (B5J99_01790, B5J99_09600, B5J99_01800, B5J99_01795), as in step 8 of module M00009.
(12) Fumarate <=> (S)-Malate. Reaction R01082 (B5J99_01855, B5J99_14885), as in step 9 of module M00009.
(13) (S)-Malate <=> L-Malyl-CoA. Reaction R00406. No gene is listed for this step.
(14) L-Malyl-CoA <=> Acetyl-CoA + Glyoxylate. Reaction R00473. No gene is listed for this step.
(15) From the product of step 6: Propanoyl-CoA <=> L-erythro-3-Methylmalyl-CoA. Reaction R00934. No gene is listed for this step.
(16) L-erythro-3-Methylmalyl-CoA <=> 2-Methylfumaryl-CoA. Reaction R05076. No gene is listed for this step.
(17) 2-Methylfumaryl-CoA => 3-Methylfumaryl-CoA. Reaction R09283. No gene is listed for this step.
(18) 3-Methylfumaryl-CoA => (3S)-Citramalyl-CoA. Reaction R09282. No gene is listed for this step.
(19) (3S)-Citramalyl-CoA => Acetyl-CoA + Pyruvate. Reaction R00237. No gene is listed for this step.

[Pentose phosphate pathway (Pentose phosphate cycle) (module M00004, partly present)]
(1) beta-D-Glucose 6-phosphate => D-Glucono-1,5-lactone 6-phosphate. Reaction R02736 (B5J99_01970), as in step 1 of module M00008. Alternatively: beta-D-Glucose 6-phosphate + NAD+ <=> D-Glucono-1,5-lactone 6-phosphate + NADH + H+ (R10907, EC 1.1.1.363). Catalysed by glucose-6-phosphate 1-dehydrogenase: B5J99_01970.
(2) D-Glucono-1,5-lactone 6-phosphate => 6-Phospho-D-gluconate. Reaction R02035 (B5J99_01975), as in step 2 of module M00008.
(3) 6-Phospho-D-gluconate => D-Ribulose 5-phosphate. Reaction R01528 or R10221. No gene is listed for this step.
(4) D-Ribulose 5-phosphate <=> D-Xylulose 5-phosphate. Reaction R01529 (B5J99_11205), as in step 4 of module M00007.
(5) From the product of step 3: D-Ribulose 5-phosphate <=> D-Ribose 5-phosphate. Reaction R01056 (B5J99_02050), as in step 5 of module M00007.
(6) D-Ribose 5-phosphate + D-Xylulose 5-phosphate <=> Sedoheptulose 7-phosphate + D-Glyceraldehyde 3-phosphate. Reaction R01641 (B5J99_13460), as in step 3 of module M00007.
(7) Sedoheptulose 7-phosphate + D-Glyceraldehyde 3-phosphate <=> D-Erythrose 4-phosphate + D-Fructose 6-phosphate. Reaction R08575 (B5J99_17085), as in step 2 of module M00007.
(8) D-Erythrose 4-phosphate + D-Xylulose 5-phosphate <=> D-Fructose 6-phosphate + D-Glyceraldehyde 3-phosphate. Reaction R01067 (B5J99_13460), as in step 1 of module M00007.
(9) D-Fructose 6-phosphate <=> alpha-D-Glucose 6-phosphate. alpha-D-Glucose 6-phosphate <=> D-Fructose 6-phosphate (R13199, EC 5.3.1.9). Catalysed by glucose-6-phosphate isomerase: B5J99_14370.
(10) alpha-D-Glucose 6-phosphate <=> beta-D-Glucose 6-phosphate (R02739, EC 5.3.1.9). Catalysed by glucose-6-phosphate isomerase: B5J99_14370.

[Reductive citrate cycle (Arnon-Buchanan cycle) (module M00173, partly present)]
(1) Acetyl-CoA <=> Pyruvate. 2 Reduced ferredoxin + Acetyl-CoA + CO2 + 2 H+ <=> 2 Oxidized ferredoxin + Pyruvate + CoA (R01196, EC 1.2.7.11). Catalysed by 2-oxoglutarate/2-oxoacid ferredoxin oxidoreductase subunit alpha: B5J99_11565; 2-oxoglutarate/2-oxoacid ferredoxin oxidoreductase subunit beta: B5J99_11570.
(2) Pyruvate => Phosphoenolpyruvate. Reaction R00206 (B5J99_18405), as in step 2 of module M00169.
(3) Phosphoenolpyruvate => Oxaloacetate. Orthophosphate + Oxaloacetate <=> H2O + Phosphoenolpyruvate + CO2 (R00345, EC 4.1.1.31). Catalysed by phosphoenolpyruvate carboxylase: B5J99_18610.
(4) Oxaloacetate <=> (S)-Malate. Reaction R00342 (B5J99_17510), as in step 10 of module M00009.
(5) (S)-Malate <=> Fumarate. Reaction R01082 (B5J99_01855, B5J99_14885), as in step 9 of module M00009.
(6) Fumarate <=> Succinate. Reaction R02164 (B5J99_01790, B5J99_09600, B5J99_01800, B5J99_01795), as in step 8 of module M00009.
(7) Succinate <=> Succinyl-CoA. Reaction R00405 (B5J99_17520, B5J99_11180), as in step 7 of module M00009.
(8) Succinyl-CoA <=> 2-Oxoglutarate. Reaction R01197 (B5J99_11565, B5J99_11570), as in the alternative to steps 4-5 of module M00009.
(9) 2-Oxoglutarate <=> Isocitrate. Reaction R00267 (B5J99_16445), as in step 3 of module M00009.
(10) Isocitrate => cis-Aconitate. Reaction R01900 (B5J99_04855), as in step 2 of module M00009.
(11) cis-Aconitate => Citrate. Reaction R01325 (B5J99_04855), as in step 2 of module M00009.
(12) Citrate => (3S)-Citryl-CoA. Reaction R01322. No gene is listed for this step.
(13) (3S)-Citryl-CoA => Oxaloacetate + Acetyl-CoA. Reaction R00354. No gene is listed for this step.

[Further reactions]
- (S)-3-Hydroxybutanoyl-CoA <=> Acetoacetyl-CoA. (S)-3-Hydroxybutanoyl-CoA + NAD+ <=> Acetoacetyl-CoA + NADH + H+ (R01975, EC 1.1.1.35). Catalysed by 3-hydroxyacyl-CoA dehydrogenase: B5J99_14960.
- Acetoacetyl-CoA <=> Acetyl-CoA. 2 Acetyl-CoA <=> CoA + Acetoacetyl-CoA (R00238, EC 2.3.1.16, 2.3.1.9). Catalysed by acetyl-CoA C-acetyltransferase: B5J99_03195, B5J99_13285, B5J99_13750, B5J99_14430, B5J99_15280, B5J99_16980, B5J99_17630.
- Acetoacetyl-CoA <=> (R)-3-Hydroxybutanoyl-CoA. (R)-3-Hydroxybutanoyl-CoA + NADP+ <=> Acetoacetyl-CoA + NADPH + H+ (R01977, EC 1.1.1.36). Catalysed by acetoacetyl-CoA reductase: B5J99_06015.
- (2S)-Ethylmalonyl-CoA <=> (2R)-Ethylmalonyl-CoA (R09979, EC 5.1.99.1). Catalysed by methylmalonyl-CoA/ethylmalonyl-CoA epimerase: B5J99_14390.
- alpha-D-Glucose => alpha-D-Glucose 6-phosphate. ATP + alpha-D-Glucose <=> ADP + alpha-D-Glucose 6-phosphate (R01786, EC 2.7.1.2). Catalysed by glucokinase: B5J99_01985.
- Hydrogen peroxide => Oxygen. 2 Hydrogen peroxide <=> Oxygen + 2 H2O (R00009, EC 1.11.1.6). Catalysed by catalase: B5J99_05505.
- Glycine => L-Serine. 5,10-Methylenetetrahydrofolate + Glycine + H2O <=> Tetrahydrofolate + L-Serine (R00945, EC 2.1.2.1). Catalysed by glycine hydroxymethyltransferase: glyA (B5J99_02055), B5J99_07975.
- Acetate => Acetyl-CoA. ATP + Acetate + CoA <=> AMP + Diphosphate + Acetyl-CoA (R00235, EC 6.2.1.1). Catalysed by acetyl-CoA synthetase: B5J99_01905, B5J99_13090, B5J99_15295.
- Formate + Tetrahydrofolate => 10-Formyltetrahydrofolate. Tetrahydrofolate + Formate + ATP <=> ADP + Orthophosphate + 10-Formyltetrahydrofolate (R00943, EC 6.3.4.3). Catalysed by formate--tetrahydrofolate ligase: B5J99_06675.
- 10-Formyltetrahydrofolate => 5,10-Methenyltetrahydrofolate. 5,10-Methenyltetrahydrofolate + H2O <=> 10-Formyltetrahydrofolate + H+ (R01655, EC 3.5.4.9). Catalysed by methylenetetrahydrofolate dehydrogenase (NADP+) / methenyltetrahydrofolate cyclohydrolase: B5J99_06815.
- 5,10-Methenyltetrahydrofolate => 5,10-Methylenetetrahydrofolate. 5,10-Methylenetetrahydrofolate + NADP+ <=> 5,10-Methenyltetrahydrofolate + NADPH (R01220, EC 1.5.1.5). Catalysed by methylenetetrahydrofolate dehydrogenase (NADP+) / methenyltetrahydrofolate cyclohydrolase: B5J99_06815.
- 5,10-Methylenetetrahydrofolate => 5-Methyltetrahydrofolate. 5-Methyltetrahydrofolate + NAD+ <=> 5,10-Methylenetetrahydrofolate + NADH + H+ (R07168, EC 1.5.1.54). Catalysed by methylenetetrahydrofolate reductase (NADH): B5J99_03390.
- 3-Oxopropanoate => Acetyl-CoA. 3-Oxopropanoate + CoA + NAD+ <=> Acetyl-CoA + CO2 + NADH + H+ (R00705, EC 1.2.1.18, 1.2.1.27). Catalysed by malonate-semialdehyde dehydrogenase (acetylating) / methylmalonate-semialdehyde dehydrogenase: B5J99_13075, B5J99_17550.
- 3-Oxopropanoate => Acetyl-CoA. 3-Oxopropanoate + CoA + NADP+ <=> Acetyl-CoA + CO2 + NADPH + H+ (R00706, EC 1.2.1.18). Catalysed by malonate-semialdehyde dehydrogenase (acetylating) / methylmalonate-semialdehyde dehydrogenase: B5J99_13075, B5J99_17550.
- 2-Dehydro-3-deoxy-D-gluconate => 2-Dehydro-3-deoxy-6-phospho-D-gluconate. ATP + 2-Dehydro-3-deoxy-D-gluconate <=> ADP + 2-Dehydro-3-deoxy-6-phospho-D-gluconate (R01541, EC 2.7.1.45). Catalysed by 2-dehydro-3-deoxygluconokinase: B5J99_07410.
- Oxaloacetate => Phosphoenolpyruvate. ATP + Oxaloacetate <=> ADP + Phosphoenolpyruvate + CO2 (R00341, EC 4.1.1.49). Catalysed by phosphoenolpyruvate carboxykinase (ATP): B5J99_17370.
- D-Ribose 5-phosphate <=> 5-Phospho-alpha-D-ribose 1-diphosphate. ATP + D-Ribose 5-phosphate <=> AMP + 5-Phospho-alpha-D-ribose 1-diphosphate (R01049, EC 2.7.6.1). Catalysed by ribose-phosphate pyrophosphokinase: B5J99_04875.
- (Z)-But-2-ene-1,2,3-tricarboxylate <=> (2S,3R)-3-Hydroxybutane-1,2,3-tricarboxylate. (2S,3R)-3-Hydroxybutane-1,2,3-tricarboxylate <=> (Z)-But-2-ene-1,2,3-tricarboxylate + H2O (R04425, EC 4.2.1.99). Catalysed by aconitate hydratase A / 2-methylisocitrate dehydratase: B5J99_04855.
- Pyruvate => Acetyl-CoA. Pyruvate + CoA + NAD+ <=> Acetyl-CoA + CO2 + NADH + H+ (R00209, EC 1.2.1.104). Catalysed by pyruvate dehydrogenase E1 component subunit alpha: B5J99_12115; pyruvate dehydrogenase E1 component subunit beta: B5J99_12120; pyruvate dehydrogenase E1 component: B5J99_16720; dihydrolipoyl dehydrogenase: B5J99_09755, B5J99_14475, B5J99_17540; pyruvate dehydrogenase E2 component (dihydrolipoyllysine-residue acetyltransferase): B5J99_14460.
- (S)-3-Hydroxybutanoyl-CoA <=> Acetoacetyl-CoA. (S)-3-Hydroxybutanoyl-CoA + NADP+ <=> Acetoacetyl-CoA + NADPH + H+ (R01976, EC 1.1.1.157). Catalysed by 3-hydroxybutyryl-CoA dehydrogenase: B5J99_17255.
- 2-Oxoglutarate => Succinyl-CoA. 2-Oxoglutarate + CoA + NAD+ <=> Succinyl-CoA + CO2 + NADH + H+ (R08549, EC 1.2.1.105). Catalysed by 2-oxoglutarate dehydrogenase E1 component: B5J99_17530; dihydrolipoyl dehydrogenase: B5J99_09755, B5J99_14475, B5J99_17540; 2-oxoglutarate dehydrogenase E2 component (dihydrolipoamide succinyltransferase): B5J99_17535.
- alpha-D-Glucose 6-phosphate <=> beta-D-Fructose 6-phosphate (R02740, EC 5.3.1.9). Catalysed by glucose-6-phosphate isomerase: B5J99_14370.
- L-Serine => Ammonia + Pyruvate. L-Serine <=> Pyruvate + Ammonia (R00220, EC 4.3.1.17, 4.3.1.19). Catalysed by L-serine dehydratase: B5J99_16390; threonine dehydratase: B5J99_00190, B5J99_14280.
- Formate => CO2. Formate + NAD+ <=> H+ + CO2 + NADH (R00519, EC 1.17.1.9). Catalysed by formate dehydrogenase major subunit: B5J99_16210; formate dehydrogenase iron-sulfur subunit: B5J99_16215; formate dehydrogenase subunit delta: B5J99_16205; formate dehydrogenase subunit gamma: B5J99_16220.
- Formaldehyde => Formate. S-Formylglutathione + H2O <=> Formate + Glutathione (R00527, EC 3.1.2.12). Catalysed by S-formylglutathione hydrolase: B5J99_05180.
- Formaldehyde => Formate. S-(Hydroxymethyl)glutathione + NAD+ <=> S-Formylglutathione + NADH + H+ (R06983, EC 1.1.1.284). Catalysed by S-(hydroxymethyl)glutathione dehydrogenase / alcohol dehydrogenase: B5J99_05185, B5J99_14935.
- D-Glucono-1,5-lactone => D-Gluconic acid. D-Glucono-1,5-lactone + H2O <=> D-Gluconic acid (R01519, EC 3.1.1.17). Catalysed by gluconolactonase: B5J99_15725.

[Modules complete in this genome]
- Serine biosynthesis, glycerate-3P => serine (M00020)
- Cysteine biosynthesis, serine => cysteine (M00021)
- Citrate cycle, first carbon oxidation, oxaloacetate => 2-oxoglutarate (M00010)
- Citrate cycle, second carbon oxidation, 2-oxoglutarate => oxaloacetate (M00011)
- Glyoxylate cycle (M00012)
- Glycolysis, core module involving three-carbon compounds (M00002)
- PRPP biosynthesis, ribose-5P => PRPP (M00005)
- Pentose phosphate pathway, non-oxidative phase, fructose-6P => ribose-5P (M00007)
- Entner-Doudoroff pathway, glucose-6P => glyceraldehyde-3P + pyruvate (M00008)
- Citrate cycle (TCA cycle, Krebs cycle) (M00009)
- Propanoyl-CoA metabolism, propanoyl-CoA => succinyl-CoA (M00741)
- Glycine cleavage system (M00621)
- CAM (Crassulacean acid metabolism), dark (M00168)
- Pyruvate oxidation, pyruvate => acetyl-CoA (M00307)
- CAM (Crassulacean acid metabolism), light (M00169)
